A KEGG organism pathway
Organism: Mycobacterium tuberculosis CAS/NITR204 (Prokaryotes > Bacteria > Actinomycetota > Mycobacterium)
Derived from the reference map by orthology, which does not show that the pathway is active here.

Reaction sequence 1 (genes listed for only part of it)
Step 1: Palmitoyl-CoA => trans-Hexadec-2-enoyl-CoA. Palmitoyl-CoA + FAD <=> trans-Hexadec-2-enoyl-CoA + FADH2 (R01279, EC 1.3.8.7, 1.3.8.8). Catalysed by acyl-CoA dehydrogenase: J113_00930, J113_01100, J113_01615, J113_21880; long-chain-acyl-CoA dehydrogenase: J113_18920.
Step 2: trans-Hexadec-2-enoyl-CoA <=> (S)-3-Hydroxyhexadecanoyl-CoA. (S)-3-Hydroxyhexadecanoyl-CoA <=> trans-Hexadec-2-enoyl-CoA + H2O (R04738, EC 4.2.1.17). Catalysed by enoyl-CoA hydratase: J113_10265; 3-hydroxyacyl-CoA dehydrogenase / enoyl-CoA hydratase / 3-hydroxybutyryl-CoA epimerase: J113_06010.
Step 3: (S)-3-Hydroxyhexadecanoyl-CoA <=> 3-Oxopalmitoyl-CoA. (S)-3-Hydroxyhexadecanoyl-CoA + NAD+ <=> 3-Oxopalmitoyl-CoA + NADH + H+ (R04737, EC 1.1.1.35). Catalysed by 3-hydroxyacyl-CoA dehydrogenase / enoyl-CoA hydratase / 3-hydroxybutyryl-CoA epimerase: J113_06010.
Step 4: 3-Oxopalmitoyl-CoA <=> Tetradecanoyl-CoA + Acetyl-CoA. Tetradecanoyl-CoA + Acetyl-CoA <=> CoA + 3-Oxopalmitoyl-CoA (R03991, EC 2.3.1.16). Catalysed by acetyl-CoA acyltransferase: J113_19350, J113_24875.
Step 5: Tetradecanoyl-CoA => trans-Tetradec-2-enoyl-CoA. Tetradecanoyl-CoA + FAD <=> trans-Tetradec-2-enoyl-CoA + FADH2 (R03990, EC 1.3.8.7, 1.3.8.8). Catalysed by acyl-CoA dehydrogenase: J113_00930, J113_01100, J113_01615, J113_21880; long-chain-acyl-CoA dehydrogenase: J113_18920.
Step 6: trans-Tetradec-2-enoyl-CoA <=> (S)-3-Hydroxytetradecanoyl-CoA. (S)-3-Hydroxytetradecanoyl-CoA <=> trans-Tetradec-2-enoyl-CoA + H2O (R04740, EC 4.2.1.17). Catalysed by enoyl-CoA hydratase: J113_10265; 3-hydroxyacyl-CoA dehydrogenase / enoyl-CoA hydratase / 3-hydroxybutyryl-CoA epimerase: J113_06010.
Step 7: (S)-3-Hydroxytetradecanoyl-CoA <=> 3-Oxotetradecanoyl-CoA. (S)-3-Hydroxytetradecanoyl-CoA + NAD+ <=> 3-Oxotetradecanoyl-CoA + NADH (R04739, EC 1.1.1.35). Catalysed by 3-hydroxyacyl-CoA dehydrogenase / enoyl-CoA hydratase / 3-hydroxybutyryl-CoA epimerase: J113_06010.
Step 8: 3-Oxotetradecanoyl-CoA <=> Lauroyl-CoA + Acetyl-CoA. Lauroyl-CoA + Acetyl-CoA <=> CoA + 3-Oxotetradecanoyl-CoA (R03858, EC 2.3.1.16). Catalysed by acetyl-CoA acyltransferase: J113_19350, J113_24875.
Step 9: Lauroyl-CoA => 2-trans-Dodecenoyl-CoA. Lauroyl-CoA + FAD <=> 2-trans-Dodecenoyl-CoA + FADH2 (R03857, EC 1.3.8.7, 1.3.8.8). Catalysed by acyl-CoA dehydrogenase: J113_00930, J113_01100, J113_01615, J113_21880; long-chain-acyl-CoA dehydrogenase: J113_18920.
Step 10: 2-trans-Dodecenoyl-CoA <=> (S)-3-Hydroxydodecanoyl-CoA. (S)-3-Hydroxydodecanoyl-CoA <=> 2-trans-Dodecenoyl-CoA + H2O (R04170, EC 4.2.1.17). Catalysed by enoyl-CoA hydratase: J113_10265; 3-hydroxyacyl-CoA dehydrogenase / enoyl-CoA hydratase / 3-hydroxybutyryl-CoA epimerase: J113_06010.
Step 11: (S)-3-Hydroxydodecanoyl-CoA <=> 3-Oxododecanoyl-CoA. (S)-3-Hydroxydodecanoyl-CoA + NAD+ <=> 3-Oxododecanoyl-CoA + NADH + H+ (R04741, EC 1.1.1.35). Catalysed by 3-hydroxyacyl-CoA dehydrogenase / enoyl-CoA hydratase / 3-hydroxybutyryl-CoA epimerase: J113_06010.
Step 12: 3-Oxododecanoyl-CoA <=> Decanoyl-CoA + Acetyl-CoA. Decanoyl-CoA + Acetyl-CoA <=> CoA + 3-Oxododecanoyl-CoA (R04742, EC 2.3.1.16). Catalysed by acetyl-CoA acyltransferase: J113_19350, J113_24875.
Step 13: Decanoyl-CoA => trans-Dec-2-enoyl-CoA. Decanoyl-CoA + FAD <=> trans-Dec-2-enoyl-CoA + FADH2 (R04754, EC 1.3.8.7, 1.3.8.8). Catalysed by acyl-CoA dehydrogenase: J113_00930, J113_01100, J113_01615, J113_21880; long-chain-acyl-CoA dehydrogenase: J113_18920.
Step 14: trans-Dec-2-enoyl-CoA <=> (S)-Hydroxydecanoyl-CoA. (S)-Hydroxydecanoyl-CoA <=> trans-Dec-2-enoyl-CoA + H2O (R04744, EC 4.2.1.17). Catalysed by enoyl-CoA hydratase: J113_10265; 3-hydroxyacyl-CoA dehydrogenase / enoyl-CoA hydratase / 3-hydroxybutyryl-CoA epimerase: J113_06010.
Step 15: (S)-Hydroxydecanoyl-CoA <=> 3-Oxodecanoyl-CoA. Reaction R04743. No gene is listed for this step.
Step 16: 3-Oxodecanoyl-CoA <=> Octanoyl-CoA + Acetyl-CoA. Octanoyl-CoA + Acetyl-CoA <=> CoA + 3-Oxodecanoyl-CoA (R03778, EC 2.3.1.16). Catalysed by acetyl-CoA acyltransferase: J113_19350, J113_24875.
Step 17: Octanoyl-CoA => trans-Oct-2-enoyl-CoA. Octanoyl-CoA + FAD <=> trans-Oct-2-enoyl-CoA + FADH2 (R03777, EC 1.3.8.7, 1.3.8.8). Catalysed by acyl-CoA dehydrogenase: J113_00930, J113_01100, J113_01615, J113_21880; long-chain-acyl-CoA dehydrogenase: J113_18920.
Step 18: trans-Oct-2-enoyl-CoA <=> (S)-3-Hydroxyoctanoyl-CoA. (S)-3-Hydroxyoctanoyl-CoA <=> trans-Oct-2-enoyl-CoA + H2O (R04746, EC 4.2.1.17). Catalysed by enoyl-CoA hydratase: J113_10265; 3-hydroxyacyl-CoA dehydrogenase / enoyl-CoA hydratase / 3-hydroxybutyryl-CoA epimerase: J113_06010.
Step 19: (S)-3-Hydroxyoctanoyl-CoA <=> 3-Oxooctanoyl-CoA. (S)-3-Hydroxyoctanoyl-CoA + NAD+ <=> 3-Oxooctanoyl-CoA + NADH + H+ (R04745, EC 1.1.1.35). Catalysed by 3-hydroxyacyl-CoA dehydrogenase / enoyl-CoA hydratase / 3-hydroxybutyryl-CoA epimerase: J113_06010.
Step 20: 3-Oxooctanoyl-CoA <=> Hexanoyl-CoA + Acetyl-CoA. Hexanoyl-CoA + Acetyl-CoA <=> CoA + 3-Oxooctanoyl-CoA (R04747, EC 2.3.1.16). Catalysed by acetyl-CoA acyltransferase: J113_19350, J113_24875.
Step 21: Hexanoyl-CoA => trans-Hex-2-enoyl-CoA. Hexanoyl-CoA + FAD <=> trans-Hex-2-enoyl-CoA + FADH2 (R04751, EC 1.3.8.7, 1.3.8.8). Catalysed by acyl-CoA dehydrogenase: J113_00930, J113_01100, J113_01615, J113_21880; long-chain-acyl-CoA dehydrogenase: J113_18920.
Step 22: trans-Hex-2-enoyl-CoA <=> (S)-Hydroxyhexanoyl-CoA. (S)-Hydroxyhexanoyl-CoA <=> trans-Hex-2-enoyl-CoA + H2O (R04749, EC 4.2.1.17). Catalysed by enoyl-CoA hydratase: J113_10265; 3-hydroxyacyl-CoA dehydrogenase / enoyl-CoA hydratase / 3-hydroxybutyryl-CoA epimerase: J113_06010.
Step 23: (S)-Hydroxyhexanoyl-CoA <=> 3-Oxohexanoyl-CoA. (S)-Hydroxyhexanoyl-CoA + NAD+ <=> 3-Oxohexanoyl-CoA + NADH + H+ (R04748, EC 1.1.1.35). Catalysed by 3-hydroxyacyl-CoA dehydrogenase / enoyl-CoA hydratase / 3-hydroxybutyryl-CoA epimerase: J113_06010.
Step 24: 3-Oxohexanoyl-CoA <=> Butanoyl-CoA + Acetyl-CoA. Acetyl-CoA + Butanoyl-CoA <=> CoA + 3-Oxohexanoyl-CoA (R01177, EC 2.3.1.16, 2.3.1.9). Catalysed by acetyl-CoA C-acetyltransferase: J113_01710, J113_07530, J113_12945, J113_24875; acetyl-CoA acyltransferase: J113_19350, J113_24875.
Step 25: Butanoyl-CoA => Crotonoyl-CoA. Butanoyl-CoA + FAD <=> FADH2 + Crotonoyl-CoA (R01175, EC 1.3.8.7). Catalysed by acyl-CoA dehydrogenase: J113_00930, J113_01100, J113_01615, J113_21880.
Step 26: Crotonoyl-CoA <=> (S)-3-Hydroxybutanoyl-CoA. (S)-3-Hydroxybutanoyl-CoA <=> Crotonoyl-CoA + H2O (R03026, EC 4.2.1.17). Catalysed by enoyl-CoA hydratase: J113_10265; 3-hydroxyacyl-CoA dehydrogenase / enoyl-CoA hydratase / 3-hydroxybutyryl-CoA epimerase: J113_06010.
Step 27: (S)-3-Hydroxybutanoyl-CoA <=> Acetoacetyl-CoA. (S)-3-Hydroxybutanoyl-CoA + NAD+ <=> Acetoacetyl-CoA + NADH + H+ (R01975, EC 1.1.1.35). Catalysed by 3-hydroxyacyl-CoA dehydrogenase / enoyl-CoA hydratase / 3-hydroxybutyryl-CoA epimerase: J113_06010.
Step 28: Acetoacetyl-CoA <=> Acetyl-CoA. 2 Acetyl-CoA <=> CoA + Acetoacetyl-CoA (R00238, EC 2.3.1.16, 2.3.1.9). Catalysed by acetyl-CoA C-acetyltransferase: J113_01710, J113_07530, J113_12945, J113_24875; acetyl-CoA acyltransferase: J113_19350, J113_24875.

Further reactions
Hexadecanoic acid <=> Palmitoyl-CoA. ATP + Hexadecanoic acid + CoA <=> AMP + Palmitoyl-CoA + Diphosphate (R01280, EC 6.2.1.3). Catalysed by long-chain-fatty-acid---CoA ligase: J113_15170.
(S)-3-Hydroxybutanoyl-CoA <=> (R)-3-Hydroxybutanoyl-CoA (R03276, EC 5.1.2.3). Catalysed by 3-hydroxyacyl-CoA dehydrogenase / enoyl-CoA hydratase / 3-hydroxybutyryl-CoA epimerase: J113_06010.
Acyl-carrier protein + Long-chain fatty acid <=> Long-chain acyl-[acyl-carrier protein]. ATP + Long-chain fatty acid + Acyl-carrier protein <=> AMP + Diphosphate + Long-chain acyl-[acyl-carrier protein] (R01406, EC 6.2.1.20). Catalysed by long-chain-fatty-acid--[acyl-carrier-protein] ligase: J113_09355.
Glutaryl-CoA => Crotonoyl-CoA. Glutaryl-CoA + FAD <=> FADH2 + Crotonoyl-CoA + CO2 (R02487, EC 1.3.8.6). Catalysed by glutaryl-CoA dehydrogenase: J113_02855.
Primary alcohol <=> Aldehyde. Primary alcohol + NAD+ <=> Aldehyde + NADH + H+ (R00623, EC 1.1.1.1). Catalysed by S-(hydroxymethyl)glutathione dehydrogenase / alcohol dehydrogenase: J113_05375; alcohol dehydrogenase, propanol-preferring: J113_12905.
Aldehyde <=> Fatty acid. Aldehyde + NAD+ + H2O <=> Fatty acid + NADH + H+ (R00631, EC 1.2.1.3). Catalysed by aldehyde dehydrogenase (NAD+): J113_01045, J113_01575, J113_05420, J113_22975.
Fatty acid => omega-Hydroxy fatty acid. Fatty acid + Oxygen + 2 Reduced rubredoxin + 2 H+ <=> omega-Hydroxy fatty acid + 2 Oxidized rubredoxin + H2O (R01347, EC 1.14.15.3). Catalysed by alkane 1-monooxygenase: J113_22685.
Oxidized rubredoxin => Reduced rubredoxin. 2 Reduced rubredoxin + NAD+ + H+ <=> 2 Oxidized rubredoxin + NADH (R02000, EC 1.18.1.3). Catalysed by 3-phenylpropionate/trans-cinnamate dioxygenase ferredoxin reductase component: J113_12960.
Reduced rubredoxin + Alkane => Primary alcohol + Oxidized rubredoxin. Alkane + 2 Reduced rubredoxin + Oxygen + 2 H+ <=> 2 Oxidized rubredoxin + Primary alcohol + H2O (R02281, EC 1.14.15.3). Catalysed by alkane 1-monooxygenase: J113_22685.

This pathway is Fatty acid degradation - Mycobacterium tuberculosis CAS/NITR204.
KEGG pathway mtuc00071
Class: Metabolism > Lipid metabolism

Modules complete in this genome
beta-Oxidation, acyl-CoA synthesis (M00086)
beta-Oxidation (M00087)
